Nucleotide Metabolism in an organism or community that the file does not name
Subsystem of EhepatopenaeiTH1 (maureencarey/paradigm), a genome-scale metabolic model of an organism or community that the file does not name. It holds 3 reactions and 3 genes.
The model file names no subsystems; reactions are grouped by the subsystem or pathway that their identifiers have in BiGG, VMH, KEGG or MetaCyc, so a group may be only a fragment of its pathway.

1. Adenylate kinase (Inorganic triphosphate) (ADK2), EC 2.7.4.3
   AMP + Inorganic triphosphate -> ADP + Diphosphate  (cytoplasm)
   Genes: EHP00_2029-t39_1-p1

2. CTP synthase  NH3 (CTPS1), EC 6.3.4.2
   ATP + Ammonium + UTP -> ADP + CTP + 2 H+ + Phosphate  (cytoplasm)
   Genes: EHP00_332-t39_1-p1

3. DTTP nucleotidohydrolase (NTP9), EC 3.6.1.39, 3.6.1.5
   DTTP + H2O -> DTDP + H+ + Phosphate  (cytoplasm)
   Genes: EHP00_1839